SRR9206397.asm1 (Gibbons-Lab/2021_microbiome_course_data): Transport of unknown mechanism
Organism: an organism or community that the file does not name
8 reactions and 1 gene.
The model file names no subsystems; reactions are grouped by the subsystem or pathway that their identifiers have in BiGG, VMH, KEGG or MetaCyc, so a group may be only a fragment of its pathway.

1. Acetamide transport, extracellular (ADtr)
   Acetamide [extracellular space] -> Acetamide [cytosol]

2. AM2Et
   2-Aminoethylphosphonate [extracellular space] -> 2-Aminoethylphosphonate [cytosol]

3. Release of biotin across the basolatral membrane (BTNTe)
   Biotin [cytosol] <-> Biotin [extracellular space]

4. DH23t
   2,3-Dihydroxybenzoate [cytosol] + H+ [cytosol] -> 2,3-dihydroxybenzoate [extracellular space]

5. HAMt
   Hydroxylamine [extracellular space] -> Hydroxylamine [cytosol]

6. IBTOLt
   Isobutanol [cytosol] -> Isobutanol [extracellular space]

7. IVALt
   Isovalerate [cytosol] -> Isovalerate [extracellular space]

8. Inorganic phosphate exchange, diffusion (PIt)
   Phosphate [cytosol] -> Phosphate [extracellular space]
   Genes: k141_64_33